E3M18 (sirno/niche_expansion_data): Vitamins and Cofactor Biosynthesis
Organism: an organism or community that the file does not name
3 reactions and 3 genes.
The model file names no subsystems; reactions are grouped by the subsystem or pathway that their identifiers have in BiGG, VMH, KEGG or MetaCyc, so a group may be only a fragment of its pathway.

1. Acyl Carrier Protein Synthase (ACPS), EC 3.6.1.-
   CoA + H2O => 2 H+ + Pantetheine 4'-phosphate + Adenosine 3',5'-bisphosphate  (cytosol)
   Genes: SEED_fig_6666666_289143_peg_2233

2. Oxygen Independent coproporphyrinogen-III oxidase (CPPPGOAN2)
   2 S-Adenosyl-L-methionine + Coproporphyrinogen III + 2 NADPH + 2 Ferredoxin (oxidized form 4:2) => 2 CO2 + 2 5'-Deoxyadenosine + 2 H+ + 2 L-Methionine + 2 NADP+ + Protoporphyrinogen IX + 2 Ferredoxin (reduced form 4:2)  (cytosol)
   Genes: SEED_fig_6666666_289143_peg_1685

3. Phosphopantothenate-cysteine ligase (PPNCL), EC 6.3.2.5
   D-4'-Phosphopantothenate + CTP + L-Cysteine => N-((R)-4-Phosphopantothenoyl)-L-cysteine + CDP + H+ + Phosphate  (cytosol)
   Genes: SEED_fig_6666666_289143_peg_3066

Genes: SEED_fig_6666666_289143_peg_2233, SEED_fig_6666666_289143_peg_1685, SEED_fig_6666666_289143_peg_3066